455432.5 (emmamglass/ProbioticsAndWomensHealth): Valine, leucine and isoleucine degradation
Organism: Nocardia terpenica
22 reactions and 86 genes.
The model file names no subsystems; reactions are grouped by the subsystem or pathway that their identifiers have in BiGG, VMH, KEGG or MetaCyc, so a group may be only a fragment of its pathway.
Identifiers like ntp:CRH09_06825 are KEGG genes, often of other species, which seem to stand in for this genome's matching genes.

1. (S)-3-Hydroxyisobutyryl-CoA hydro-lyase (rxn02949_c), EC 4.2.1.17
   Methacrylyl-CoA + H2O ⇌ (S)-3-Hydroxyisobutyryl-CoA  (cytosol)
   Genes: ntp:CRH09_06825 or ntp:CRH09_35660 or ntp:CRH09_09450 or adk:Alide2_1673 or ntp:CRH09_04315 or ntp:CRH09_02455 or ntp:CRH09_08595 or ntp:CRH09_37680 or msao:MYCSP_03450 or ntp:CRH09_02795 or dex:HWD60_13890 or mcht:MCHIJ_42380 or ntp:CRH09_24410 or ntp:CRH09_06835 or ntp:CRH09_28830 or ntp:CRH09_03435 or ntp:CRH09_02190 or ntp:CRH09_03380 or ntp:CRH09_05000

2. Unsaturated Acyl-Coa Hydratase (rxn37861_c), EC 4.2.1.17
   2-methyl-3-hydroxy-butyryl-CoA ⇌ Tiglyl-CoA + H2O  (cytosol)
   Genes: ntp:CRH09_06825 or ntp:CRH09_35660 or ntp:CRH09_09450 or adk:Alide2_1673 or ntp:CRH09_04315 or ntp:CRH09_02455 or ntp:CRH09_08595 or ntp:CRH09_37680 or msao:MYCSP_03450 or ntp:CRH09_02795 or dex:HWD60_13890 or mcht:MCHIJ_42380 or ntp:CRH09_24410 or ntp:CRH09_06835 or ntp:CRH09_28830 or ntp:CRH09_03435 or ntp:CRH09_02190 or ntp:CRH09_03380 or ntp:CRH09_05000

3. Isovaleryl-Coa Dehydrogenase (rxn27956_c), EC 1.3.8.4, 1.3.99.10, 1.3.99.3
   Isovaleryl-CoA + FAD ⇌ FADH2 + Dimethylacryloyl-CoA  (cytosol)
   Genes: ntp:CRH09_16295 or bpt:Bpet0839 or mtc:MT1719 or fre:Franean1_4497 or ntp:CRH09_09470 or ntp:CRH09_16645 or ntp:CRH09_03035 or ntp:CRH09_37700 or actw:F7P10_09485 or rpc:RPC_2197 or bbet:F8237_09150 or pprc:PFLCHA0_c27730 or rer:RER_21020 or ntp:CRH09_31655 or ntp:CRH09_21240 or rpa:RPA4798 or rpx:Rpdx1_4212 or rpa:RPA1710 or rpa:RPA1709 or psee:FRP1_20730 or rha:RHA1_ro10306 or rpt:Rpal_1908 or rca:Rcas_1889

4. Enoyl-Coa Hydratase, 3-Hydroxyisovaleryl-Coa Forming (rxn35541_c), EC 4.2.1.17
   Dimethylacryloyl-CoA + H2O ⇌ 3-Hydroxyisovaleryl-CoA  (cytosol)
   Genes: ntp:CRH09_06825 or ntp:CRH09_35660 or ntp:CRH09_09450 or adk:Alide2_1673 or ntp:CRH09_04315 or ntp:CRH09_02455 or ntp:CRH09_08595 or ntp:CRH09_37680 or msao:MYCSP_03450 or ntp:CRH09_02795 or dex:HWD60_13890 or mcht:MCHIJ_42380 or ntp:CRH09_24410 or ntp:CRH09_06835 or ntp:CRH09_28830 or ntp:CRH09_03435 or ntp:CRH09_02190 or ntp:CRH09_03380 or ntp:CRH09_05000

5. Beta-Methylcrotonyl-Coa Carboxylase (rxn27997_c), EC 6.4.1.4
   H2CO3 + ATP + Dimethylacryloyl-CoA → ADP + 3-Methylglutaconyl-CoA + Phosphate + H+  (cytosol)
   Genes: pbh:AAW51_4692 or ntp:CRH09_36285 or pbf:CFX0092_A2467

6. Methylglutaconyl-Coa Hydratase (rxn32471_c), EC 4.2.1.18
   HMG-CoA ⇌ H2O + 3-Methylglutaconyl-CoA  (cytosol)
   Genes: roy:G3A56_19210

7. (2S,3S)-3-hydroxy-2-methylbutanoyl-CoA:NAD+ oxidoreductase (rxn35545_c), EC 1.1.1.178, 1.1.1.35
   NAD + 2-methyl-3-hydroxy-butyryl-CoA ⇌ 2-Methylacetoacetyl-CoA + NADH + H+  (cytosol)
   Genes: sale:EPH95_16455 or ntp:CRH09_02190

8. Acetyl-Coa C-Acyltransferase (rxn33120_c), EC 2.3.1.16, 2.3.1.9
   CoA + 2-Methylacetoacetyl-CoA ⇌ Acetyl-CoA + Propionyl-CoA  (cytosol)
   Genes: nfa:NFA_35170 or ntp:CRH09_38785 or ntp:CRH09_32550 or ntp:CRH09_06140

9. Propionyl-Coa Carboxylase (rxn20619_c), EC 6.4.1.3
   ATP + Propionyl-CoA + H2CO3 → ADP + Phosphate + H+ + D-methylmalonyl-CoA  (cytosol)
   Genes: ntp:CRH09_11625 or ntp:CRH09_06545 or ntp:CRH09_36280 or cdh:CDB402_2049 or ntp:CRH09_37690 or ntp:CRH09_06520

10. Methylmalonyl-Coa Epimerase (rxn01996_c), EC 5.1.99.1
   L-methylmalonyl-CoA ⇌ D-methylmalonyl-CoA  (cytosol)
   Genes: ntp:CRH09_07175 or erz:ER308_05845

11. Methylmalonate-Semialdehyde Dehydrogenase (Acylating) (rxn35548_c), EC 1.2.1.27
   (2S)-2-methyl-3-oxopropanoate + NAD + CoA ⇌ NADH + CO2 + Propionyl-CoA  (cytosol)
   Genes: ntp:CRH09_26100 or ntp:CRH09_28450 or ntp:CRH09_06815 or cfc:CFLV_01165

12. L-3-Amino-isobutanoate:2-oxoglutarate aminotransferase (rxn02926_c), EC 2.6.1.22
   L-3-Amino-isobutyrate + 2-Oxoglutarate ⇌ 3-Oxo-2-methylpropanoate + L-Glutamate  (cytosol)
   Genes: ntp:CRH09_07665

13. Valine Transaminase (rxn38055_c), EC 2.6.1.42, 2.6.1.6
   2-Oxoglutarate + L-Valine ⇌ L-Glutamate + 3-Methyl-2-oxobutanoate  (cytosol)
   Genes: ntp:CRH09_12320

14. Isoleucine Transaminase (rxn38053_c), EC 2.6.1.42
   L-Isoleucine + 2-Oxoglutarate ⇌ 3MOP + L-Glutamate  (cytosol)
   Genes: ntp:CRH09_12320

15. BRANCHED-CHAINAMINOTRANSFERLEU-RXN (rxn38054_c), EC 2.6.1.42, 2.6.1.6, 2.6.1.67
   L-Leucine + 2-Oxoglutarate ⇌ 4MOP + L-Glutamate  (cytosol)
   Genes: ntp:CRH09_12320

16. 3-methyl-2-oxobutanoate dehydrogenase, 4-Methyl-2-oxopentanoate transforming (rxn35554_c), EC 1.2.4.4
   TPP + H+ + 4MOP ⇌ 3-Methyl-1-hydroxybutyl-TPP + CO2  (cytosol)
   Genes: ntp:CRH09_22195 or sta:STHERM_c19760 or stq:Spith_2022 or phm:PSMK_10410 or vbs:EGM51_15505

17. 3-methyl-2-oxobutanoate dehydrogenase, 3-Methyl-2-oxopentanoate transforming (rxn35553_c), EC 1.2.4.4
   TPP + H+ + 3MOP ⇌ 2-Methyl-1-hydroxybutyl-TPP + CO2  (cytosol)
   Genes: ntp:CRH09_22195 or sta:STHERM_c19760 or stq:Spith_2022 or phm:PSMK_10410 or vbs:EGM51_15505

18. 3-methyl-2-oxobutanoate dehydrogenase (rxn35549_c), EC 1.2.4.4
   TPP + H+ + 3-Methyl-2-oxobutanoate ⇌ CO2 + 2-Methyl-1-hydroxypropyl-TPP  (cytosol)
   Genes: ntp:CRH09_22195 or sta:STHERM_c19760 or stq:Spith_2022 or phm:PSMK_10410 or vbs:EGM51_15505

19. 3-methyl-2-oxobutanoate dehydrogenase, 2-Methyl-1-hydroxypropyl-ThPP transforming (rxn35551_c), EC 1.2.4.4
   2-Methyl-1-hydroxypropyl-TPP + Lipoamide ⇌ TPP + S-(2-Methylpropionyl)-dihydrolipoamide  (cytosol)
   Genes: ntp:CRH09_22195 or sta:STHERM_c19760 or stq:Spith_2022 or phm:PSMK_10410 or vbs:EGM51_15505

20. (S)-Methylmalonate semialdehyde:NAD+ oxidoreductase (rxn32720_c), EC 1.2.1.3
   H2O + NAD + 3-Oxo-2-methylpropanoate ⇌ Methylmalonate + NADH + 2 H+  (cytosol)
   Genes: ntp:CRH09_02435 or ntp:CRH09_06500 or cgd:CR3_4330 or ntp:CRH09_05255 or ntp:CRH09_19545

21. (R)-Methylmalonyl-Coa Coa-Carbonylmutase (rxn20202_c), EC 5.4.99.2
   L-methylmalonyl-CoA ⇌ Succinyl-CoA  (cytosol)
   Genes: ntp:CRH09_21340 or pfla:Pflav_041560 or ntp:CRH09_21345 or lis:LIL_20263

22. 3-Hydroxy-2-methylpropanoate:NAD+ oxidoreductase (rxn35544_c), EC 1.1.1.31, 1.1.1.35
   (2R)-3-hydroxy-2-methylpropanoate + NAD ⇌ NADH + H+ + (2S)-2-methyl-3-oxopropanoate  (cytosol)
   Genes: nfa:NFA_46610 or aer:AERYTH_03730 or ntp:CRH09_25110 or blut:EW640_11700 or ntp:CRH09_23600 or nen:NCHU2750_39990 or ntp:CRH09_06830 or ntp:CRH09_02190